NAD de novo biosynthesis I (from aspartate) in an organism or community that the file does not name
Subsystem of B_wexlerae (DriesClose/Validation-PaRMMoSaHN), a genome-scale metabolic model of an organism or community that the file does not name. It holds 9 reactions and 6 genes.

reaction | equation | compartment | EC | gene rule | PMID
ATP:nicotinamide-nucleotide adenylyltransferase | ATP + Nicotinamide ribonucleotide <=> PPi + NAD | cytosol | 2.7.7.18 | KMAKEL_19415 | -
L-Aspartic acid:oxygen oxidoreductase (deaminating) | H2O + O2 + L-Aspartate => H2O2 + NH3 + Oxaloacetate | cytosol | 1.4.3.16 | KMAKEL_05360 or KMAKEL_16890 | -
L-aspartate:oxygen oxidoreductase | O2 + L-Aspartate => H+ + H2O2 + Iminoaspartate | cytosol | 1.4.3.16 | KMAKEL_05360 or KMAKEL_16890 | -
glycerone phosphate:iminosuccinate alkyltransferase (cyclizing) | Iminoaspartate + Glycerone-phosphate => 2 H2O + Phosphate + Quinolinate | cytosol | 2.5.1.72 | KMAKEL_05345 | -
Nicotinate-nucleotide:pyrophosphate phosphoribosyltransferase (carboxylating) | H+ + PRPP + Quinolinate => PPi + CO2 + Nicotinate ribonucleotide | cytosol | 2.4.2.19 | KMAKEL_05355 | -
ATP:nicotinamide-nucleotide adenylyltransferase | ATP + Nicotinate ribonucleotide <=> PPi + Deamido-NAD | cytosol | 2.7.7.18 | KMAKEL_19415 | -
deamido-NAD+:ammonia ligase (AMP-forming) | NH3 + ATP + Deamido-NAD => PPi + 2 H+ + NAD + AMP | cytosol | 6.3.5.1 | KMAKEL_14305 | -
Deamido-NAD+:L-glutamine amido-ligase (AMP-forming) | H2O + ATP + L-Glutamine + Deamido-NAD => PPi + 2 H+ + NAD + L-Glutamate + AMP | cytosol | 6.3.5.1 | KMAKEL_14305 | -
L-aspartate : fumarate oxidoreductase (deaminating) | L-Aspartate + Fumarate => H+ + Succinate + Iminoaspartate | cytosol | 1.4.3.16 | KMAKEL_05360 or KMAKEL_16890 | -

Genes: KMAKEL_19415, KMAKEL_14305, KMAKEL_05360, KMAKEL_16890, KMAKEL_05355, KMAKEL_05345